Pathway: Protein export - Synechocystis sp. PCC 6803 GT-S
KEGG pathway syy03060
Organism: Synechocystis sp. PCC 6803 GT-S (Prokaryotes > Bacteria > Cyanobacteriota > Synechocystis)
Projected from a reference pathway through KEGG orthologs, so not all of it need apply to this organism.
Class: Genetic Information Processing > Folding, sorting and degradation

## Genes
sll0086 (SYNGTS_2584): arsenite/tail-anchored protein-transporting ATPase [K01551; EC 7.3.2.7, 7.3.-.-]
secA (SYNGTS_2384): preprotein translocase subunit SecA [K03070; EC 7.4.2.8]
secD (SYNGTS_2154): preprotein translocase subunit SecD [K03072]
secE (SYNGTS_0847): preprotein translocase subunit SecE [K03073]
secF (SYNGTS_2155): preprotein translocase subunit SecF [K03074]
ycf47 (SYNGTS_2041): preprotein translocase subunit SecG [K03075]
secY (SYNGTS_0757): preprotein translocase subunit SecY [K03076]
lepB (SYNGTS_0084): signal peptidase I [K03100; EC 3.4.21.89]
lepB (SYNGTS_0608): signal peptidase I [K03100; EC 3.4.21.89]
lspA (SYNGTS_1006): signal peptidase II [K03101; EC 3.4.23.36]
ffh (SYNGTS_1731): signal recognition particle subunit SRP54 [K03106; EC 3.6.5.4]
ftsY (SYNGTS_1420): fused signal recognition particle receptor [K03110]
slr1046 (SYNGTS_0454): sec-independent protein translocase protein TatA [K03116]
ssl2823 (SYNGTS_0901): sec-independent protein translocase protein TatA [K03116]
ycf43 (SYNGTS_2268): sec-independent protein translocase protein TatC [K03118]
slr1471 (SYNGTS_1669): YidC/Oxa1 family membrane protein insertase [K03217]
